A KEGG organism pathway
Organism: Porphyrobacter sp. YT40 (Prokaryotes > Bacteria > Alphaproteobacteria > Porphyrobacter)
Projected from a reference pathway through KEGG orthologs, so not all of it need apply to this organism.

[Interactions and regulation (reference wiring, genes placed by orthology)]
  dnaA induces expression of E2E27_00230 [dnaB].
  E2E27_13855 [lon] inhibits E2E27_14915 [ccrM].
  The complex of clpP + clpX inhibits E2E27_02510 [ctrA].
  The complex of clpP + clpX inhibits E2E27_09890 [cpdR].
  E2E27_02510 [ctrA] induces expression of E2E27_02250 [divK], E2E27_15540 [ftsQ], ftsZ, ftsA, E2E27_15565 [ftsW], murG, E2E27_14915 [ccrM] and E2E27_13100 [flp]/E2E27_13105 [flp].
  E2E27_02250 [divK] inhibits E2E27_09845 [cckA].
  E2E27_09845 [cckA] activates E2E27_06930 [chpT] by phosphorylation.
  E2E27_06930 [chpT] activates E2E27_02510 [ctrA] by phosphorylation.
  E2E27_06930 [chpT] inhibits E2E27_09890 [cpdR] by phosphorylation.

[Genes]
  E2E27_13855: endopeptidase La [K01338; EC 3.4.21.53]
  clpP (E2E27_06855): ATP-dependent Clp endopeptidase proteolytic subunit ClpP [K01358; EC 3.4.21.92]
  dnaA (E2E27_00005): chromosomal replication initiator protein DnaA [K02313]
  E2E27_00230: replicative DNA helicase [K02314; EC 5.6.2.3]
  murG (E2E27_15560): undecaprenyldiphospho-muramoylpentapeptide beta-N-acetylglucosaminyltransferase [K02563; EC 2.4.1.227]
  E2E27_13100: Flp family type IVb pilin [K02651]
  E2E27_13105: Flp family type IVb pilin [K02651]
  ftsZ (E2E27_15530): cell division protein FtsZ [K03531]
  clpX (E2E27_06860): ATP-dependent Clp protease ATP-binding subunit ClpX [K03544]
  E2E27_15565: cell division protein FtsW [K03588; EC 2.4.99.28]
  E2E27_15540: FtsQ-type POTRA domain-containing protein [K03589]
  ftsA (E2E27_15535): cell division protein FtsA [K03590]
  E2E27_02250: response regulator [K11443]
  rseP (E2E27_13725): RIP metalloprotease RseP [K11749; EC 3.4.24.-]
  E2E27_14915: site-specific DNA-methyltransferase [K13581; EC 2.1.1.72]
  E2E27_02510: response regulator transcription factor [K13584]
  E2E27_09845: response regulator [K13587; EC 2.7.13.3]
  E2E27_06930: histidine phosphotransferase [K13588]
  E2E27_09890: response regulator [K13589]

Name of this pathway: Cell cycle - Caulobacter - Porphyrobacter sp. YT40
KEGG pathway pot04112
Class: Cellular Processes > Cell growth and death
